Glutathione metabolism in Corynebacterium pseudotuberculosis
Subsystem of 1719.86 (emmamglass/PATHGENN), a genome-scale metabolic model of Corynebacterium pseudotuberculosis. It holds 5 reactions and 9 genes.
The model file names no subsystems; reactions are grouped by the subsystem or pathway that their identifiers have in BiGG, VMH, KEGG or MetaCyc, so a group may be only a fragment of its pathway.
The model names genes by KEGG entries, such as cpse:CPTA_02204. These are probably homologs, not this organism's own genes.

reaction | equation | compartment | EC | gene rule | PMID
rxn31689_c: Cytosol Aminopeptidase | R-S-Cysteinylglycine + H2O ⇌ Glycine + R-S-Alanine | cytosol | 3.4.11.1, 3.4.11.2, 3.4.11.23 | cpse:CPTA_02204 or cpl:Cp3995_1473 or caci:CLOAM1498 or cpp:CpP54B96_1636 | -
rxn32991_c: L-cysteinylglycine dipeptidase | Cys-Gly + H2O ⇌ Glycine + L-Cysteine | cytosol | 3.4.11.1, 3.4.11.2, 3.4.11.23 | cpse:CPTA_02204 or cpl:Cp3995_1473 or caci:CLOAM1498 or cpp:CpP54B96_1636 | -
rxn27893_c: Gamma-Glutamylcysteine Synthetase | ATP + L-Cysteine + L-Glutamate → ADP + Phosphate + gamma-Glutamylcysteine + H+ | cytosol | 6.3.2.2 | rrz:CS378_02345 or cpl:Cp3995_1870 | -
rxn33349_c: GLUTATHIONE PEROXIDASE 6 | H2O2 + 2 GSH → 2 H2O + Oxidized glutathione | cytosol | 1.11.1.9 | cpl:Cp3995_1779 or pta:HPL003_05025 | -
rxn33806_c: Isocitrate Dehydrogenase (Nadp+) | NADP + Isocitrate → NADPH + CO2 + 2-Oxoglutarate | cytosol | 1.1.1.42 | cpl:Cp3995_0464 | -